Cardiolipin Biosynthesis CL(10:0/12:0/i-14:0/i-14:0) (SMP0176830, PW178522)

Organism: Homo sapiens
Category: Metabolic

Summary:
Cardiolipin (CL) is an important component of the inner mitochondrial membrane where it constitutes about 20% of the total lipid composition. It is essential for the optimal function of numerous enzymes that are involved in mitochondrial energy metabolism (Wikipedia). Cardiolipin biosynthesis occurs mainly in the mitochondria, but there also exists an alternative synthesis route for CDP-diacylglycerol that takes place in the endoplasmic reticulum. This second route may supplement this pathway. All membrane-localized enzymes are coloured dark green in the image. First, dihydroxyacetone phosphate (or glycerone phosphate) from glycolysis is used by the cytosolic enzyme glycerol-3-phosphate dehydrogenase [NAD(+)] to synthesize sn-glycerol 3-phosphate. Second, the mitochondrial outer membrane enzyme glycerol-3-phosphate acyltransferase esterifies an acyl-group to the sn-1 position of sn-glycerol 3-phosphate to form 1-acyl-sn-glycerol 3-phosphate (lysophosphatidic acid or LPA). Third, the enzyme 1-acyl-sn-glycerol-3-phosphate acyltransferase converts LPA into phosphatidic acid (PA or 1,2-diacyl-sn-glycerol 3-phosphate) by esterifying an acyl-group to the sn-2 position of the glycerol backbone. PA is then transferred to the inner mitochondrial membrane to continue cardiolipin synthesis. Fourth, magnesium-dependent phosphatidate cytidylyltransferase catalyzes the conversion of PA into CDP-diacylglycerol. Fifth, CDP-diacylglycerol--glycerol-3-phosphate 3-phosphatidyltransferase synthesizes phosphatidylglycerophosphate (PGP). Sixth, phosphatidylglycerophosphatase and protein-tyrosine phosphatase dephosphorylates PGP to form phosphatidylglycerol (PG). Last, cardiolipin synthase catalyzes the synthesis of cardiolipin by transferring a phosphatidyl group from a second CDP-diacylglycerol to PG. It requires a divalent metal cation cofactor.

Proteins:
Glycerol-3-phosphate dehydrogenase [NAD(+)], cytoplasmic (GPD1, P21695); 1-Acyl-sn-glycerol-3-phosphate acyltransferase epsilon (AGPAT5, Q9NUQ2); Phosphatidate cytidylyltransferase 2 (CDS2, O95674); CDP-diacylglycerol--glycerol-3-phosphate 3-phosphatidyltransferase, mitochondrial (PGS1, Q32NB8); Phosphatidylglycerophosphatase and protein-tyrosine phosphatase 1 (PTPMT1, Q8WUK0); Cardiolipin synthase (CRLS1, Q9UJA2); Glycerol-3-phosphate acyltransferase

Genes in the diagram:
GPAM

Metabolites:
CDP-DG(10:0/12:0); CDP-DG(i-14:0/i-14:0); Coenzyme A; Cytidine monophosphate; Cytidine triphosphate; Decanoyl-CoA; Dihydroxyacetone phosphate; Glycerol 3-phosphate; Hydrogen Ion; Lauroyl-CoA; LysoPA(10:0/0:0); NAD; NADH; PA(10:0/12:0); PG(16:0/16:0); PGP(10:0/12:0); Phosphate; Pyrophosphate; Water

Reactions among these elements:
1. Dihydroxyacetone phosphate + NADH => Glycerol 3-phosphate + NAD; catalyst: Glycerol-3-phosphate dehydrogenase [NAD(+)], cytoplasmic (GPD1)
2. Decanoyl-CoA + Glycerol 3-phosphate => Coenzyme A + LysoPA(10:0/0:0); catalyst: Glycerol-3-phosphate acyltransferase (GPAM), glycerol-3-phosphate acyltransferase
3. LysoPA(10:0/0:0) + Lauroyl-CoA => Coenzyme A + PA(10:0/12:0); catalyst: 1-Acyl-sn-glycerol-3-phosphate acyltransferase epsilon

References:
PMID 16678169, PMID 21173190, PMID 22409430, PMID 18238778, PMID 24549054, PMID 7772607, PMID 14702039, PMID 17974005